Pathway: Purine metabolism - Synechocystis sp. PCC 6714
KEGG pathway syj00230
Organism: Synechocystis sp. PCC 6714 (Prokaryotes > Bacteria > Cyanobacteriota > Synechocystis)
Projected from a reference pathway through KEGG orthologs, so not all of it need apply to this organism.
Class: Metabolism > Nucleotide metabolism

De novo purine biosynthesis, PRPP + glutamine => IMP (module M00048, complete in this genome):
1) 5-Phospho-alpha-D-ribose 1-diphosphate + L-Glutamine => 5-Phosphoribosylamine. 5-Phosphoribosylamine + Diphosphate + L-Glutamate <=> L-Glutamine + 5-Phospho-alpha-D-ribose 1-diphosphate + H2O (R01072, EC 2.4.2.14). Catalysed by amidophosphoribosyltransferase: purF (D082_33140).
2) 5-Phosphoribosylamine => 5'-Phosphoribosylglycinamide. ATP + 5-Phosphoribosylamine + Glycine <=> ADP + Orthophosphate + 5'-Phosphoribosylglycinamide (R04144, EC 6.3.4.13). Catalysed by phosphoribosylamine---glycine ligase: purD (D082_26560).
3) 5'-Phosphoribosylglycinamide => 5'-Phosphoribosyl-N-formylglycinamide. 10-Formyltetrahydrofolate + 5'-Phosphoribosylglycinamide <=> Tetrahydrofolate + 5'-Phosphoribosyl-N-formylglycinamide (R04325, EC 2.1.2.2). Catalysed by phosphoribosylglycinamide formyltransferase 1: purN (D082_09460). Alternatively: Formate + ATP + 5'-Phosphoribosylglycinamide <=> ADP + Orthophosphate + 5'-Phosphoribosyl-N-formylglycinamide (R06974, EC 6.3.1.21). Catalysed by phosphoribosylglycinamide formyltransferase 2: purT (D082_22830).
4) 5'-Phosphoribosyl-N-formylglycinamide => 2-(Formamido)-N1-(5'-phosphoribosyl)acetamidine. ATP + 5'-Phosphoribosyl-N-formylglycinamide + L-Glutamine + H2O <=> ADP + Orthophosphate + 2-(Formamido)-N1-(5'-phosphoribosyl)acetamidine + L-Glutamate (R04463, EC 6.3.5.3). Catalysed by phosphoribosylformylglycinamidine synthase subunit PurS: D082_05460; phosphoribosylformylglycinamidine synthase subunit PurQ / glutaminase: purL (D082_05450); phosphoribosylformylglycinamidine synthase subunit PurL: purL (D082_07790).
5) 2-(Formamido)-N1-(5'-phosphoribosyl)acetamidine => Aminoimidazole ribotide. ATP + 2-(Formamido)-N1-(5'-phosphoribosyl)acetamidine <=> ADP + Orthophosphate + Aminoimidazole ribotide (R04208, EC 6.3.3.1). Catalysed by phosphoribosylformylglycinamidine cyclo-ligase: purM (D082_35020).
6) Aminoimidazole ribotide => 5-Carboxyamino-1-(5-phospho-D-ribosyl)imidazole. ATP + Aminoimidazole ribotide + HCO3- <=> ADP + Orthophosphate + 5-Carboxyamino-1-(5-phospho-D-ribosyl)imidazole (R07404, EC 6.3.4.18). Catalysed by 5-(carboxyamino)imidazole ribonucleotide synthase: purK (D082_27480).
7) 5-Carboxyamino-1-(5-phospho-D-ribosyl)imidazole <=> 1-(5-Phospho-D-ribosyl)-5-amino-4-imidazolecarboxylate (R07405, EC 5.4.99.18). Catalysed by 5-(carboxyamino)imidazole ribonucleotide mutase: purE (D082_20800).
8) 1-(5-Phospho-D-ribosyl)-5-amino-4-imidazolecarboxylate <=> 1-(5'-Phosphoribosyl)-5-amino-4-(N-succinocarboxamide)-imidazole. ATP + 1-(5-Phospho-D-ribosyl)-5-amino-4-imidazolecarboxylate + L-Aspartate <=> ADP + Orthophosphate + 1-(5'-Phosphoribosyl)-5-amino-4-(N-succinocarboxamide)-imidazole (R04591, EC 6.3.2.6). Catalysed by phosphoribosylaminoimidazole-succinocarboxamide synthase: purC (D082_22520).
9) 1-(5'-Phosphoribosyl)-5-amino-4-(N-succinocarboxamide)-imidazole <=> 1-(5'-Phosphoribosyl)-5-amino-4-imidazolecarboxamide. 1-(5'-Phosphoribosyl)-5-amino-4-(N-succinocarboxamide)-imidazole <=> Fumarate + 1-(5'-Phosphoribosyl)-5-amino-4-imidazolecarboxamide (R04559, EC 4.3.2.2). Catalysed by adenylosuccinate lyase: purB (D082_05960).
10) 1-(5'-Phosphoribosyl)-5-amino-4-imidazolecarboxamide => 1-(5'-Phosphoribosyl)-5-formamido-4-imidazolecarboxamide. 10-Formyltetrahydrofolate + 1-(5'-Phosphoribosyl)-5-amino-4-imidazolecarboxamide <=> Tetrahydrofolate + 1-(5'-Phosphoribosyl)-5-formamido-4-imidazolecarboxamide (R04560, EC 2.1.2.3). Catalysed by phosphoribosylaminoimidazolecarboxamide formyltransferase / IMP cyclohydrolase: purH (D082_27890).
11) 1-(5'-Phosphoribosyl)-5-formamido-4-imidazolecarboxamide <=> IMP. IMP + H2O <=> 1-(5'-Phosphoribosyl)-5-formamido-4-imidazolecarboxamide (R01127, EC 3.5.4.10). Catalysed by phosphoribosylaminoimidazolecarboxamide formyltransferase / IMP cyclohydrolase: purH.

Guanine ribonucleotide biosynthesis, IMP => GDP,GTP (module M00050, complete in this genome):
1) IMP => Xanthosine 5'-phosphate. IMP + NAD+ + H2O <=> Xanthosine 5'-phosphate + NADH + H+ (R01130, EC 1.1.1.205). Catalysed by IMP dehydrogenase: guaB (D082_32460).
2) Xanthosine 5'-phosphate => GMP. ATP + Xanthosine 5'-phosphate + Ammonia <=> AMP + Diphosphate + GMP (R01230, EC 6.3.5.2). Catalysed by GMP synthase (glutamine-hydrolysing): guaA (D082_10940). Alternatively: ATP + Xanthosine 5'-phosphate + L-Glutamine + H2O <=> AMP + Diphosphate + GMP + L-Glutamate (R01231, EC 6.3.5.2). Catalysed by GMP synthase (glutamine-hydrolysing): guaA.
3) GMP <=> GDP. ATP + GMP <=> ADP + GDP (R00332, EC 2.7.4.8). Catalysed by guanylate kinase: gmk (D082_07840).
4) GDP <=> GTP. ATP + GDP <=> ADP + GTP (R00330, EC 2.7.4.6). Catalysed by nucleoside-diphosphate kinase: ndkR (D082_14310).

Adenine ribonucleotide biosynthesis, IMP => ADP,ATP (module M00049, complete in this genome):
1) IMP => N6-(1,2-Dicarboxyethyl)-AMP. GTP + IMP + L-Aspartate <=> GDP + Orthophosphate + N6-(1,2-Dicarboxyethyl)-AMP (R01135, EC 6.3.4.4). Catalysed by adenylosuccinate synthase: purA (D082_24980).
2) N6-(1,2-Dicarboxyethyl)-AMP => AMP. N6-(1,2-Dicarboxyethyl)-AMP <=> Fumarate + AMP (R01083, EC 4.3.2.2). Catalysed by adenylosuccinate lyase: purB.
3) AMP <=> ADP. ATP + AMP <=> 2 ADP (R00127, EC 2.7.4.3). Catalysed by adenylate kinase: adk (D082_07760), adk (D082_25100).
4) ADP <=> ATP. ATP + NDP <=> ADP + Nucleoside triphosphate (R00331, EC 2.7.4.6). Catalysed by nucleoside-diphosphate kinase: ndkR.

Deoxyribonucleotide biosynthesis, ADP/GDP/CDP/UDP => dATP/dGTP/dCTP/dUTP (module M00053, complete in this genome):
1) ADP => dADP. dADP + Thioredoxin disulfide + H2O <=> Thioredoxin + ADP (R02017, EC 1.17.4.1). Catalysed by ribonucleoside-diphosphate reductase alpha chain: nrdA (D082_00790); ribonucleoside-diphosphate reductase beta chain: D082_27380.
2) dADP <=> dATP. ATP + dADP <=> ADP + dATP (R01137, EC 2.7.4.6). Catalysed by nucleoside-diphosphate kinase: ndkR.
3) New starting compound: GDP => dGDP. dGDP + Thioredoxin disulfide + H2O <=> GDP + Thioredoxin (R02019, EC 1.17.4.1). Catalysed by ribonucleoside-diphosphate reductase alpha chain: nrdA; ribonucleoside-diphosphate reductase beta chain: D082_27380.
4) dGDP <=> dGTP. ATP + dGDP <=> ADP + dGTP (R01857, EC 2.7.4.6). Catalysed by nucleoside-diphosphate kinase: ndkR.
5) New starting compound: CDP => dCDP. dCDP + Thioredoxin disulfide + H2O <=> Thioredoxin + CDP (R02024, EC 1.17.4.1). Catalysed by ribonucleoside-diphosphate reductase alpha chain: nrdA; ribonucleoside-diphosphate reductase beta chain: D082_27380.
6) dCDP => dCTP. ATP + dCDP <=> ADP + dCTP (R02326, EC 2.7.4.6). Catalysed by nucleoside-diphosphate kinase: ndkR.
7) New starting compound: UDP => dUDP. dUDP + Thioredoxin disulfide + H2O <=> Thioredoxin + UDP (R02018, EC 1.17.4.1). Catalysed by ribonucleoside-diphosphate reductase alpha chain: nrdA; ribonucleoside-diphosphate reductase beta chain: D082_27380.
8) dUDP => dUTP. ATP + dUDP <=> ADP + dUTP (R02331, EC 2.7.4.6). Catalysed by nucleoside-diphosphate kinase: ndkR.

Adenine ribonucleotide degradation, AMP => Urate (module M00958, partly present):
1) AMP => IMP. Reaction R00181. No gene is listed for this step.
2) IMP => Inosine. IMP + H2O <=> Inosine + Orthophosphate (R01126, EC 3.1.3.5). Catalysed by 5'/3'-nucleotidase: surE (D082_16750), surE (D082_31270); 5'-nucleotidase / UDP-sugar diphosphatase: D082_22440.
3) From the substrate of step 1: AMP => Adenosine. AMP + H2O <=> Adenosine + Orthophosphate (R00183, EC 3.1.3.5). Catalysed by 5'/3'-nucleotidase: surE; 5'-nucleotidase / UDP-sugar diphosphatase: D082_22440.
4) Adenosine => Inosine. Adenosine + H2O <=> Inosine + Ammonia (R01560, EC 3.5.4.4). Catalysed by purine-nucleoside/S-methyl-5'-thioadenosine phosphorylase / adenosine deaminase: D082_21780.
5) Inosine <=> Hypoxanthine. Inosine + Orthophosphate <=> Hypoxanthine + alpha-D-Ribose 1-phosphate (R01863, EC 2.4.2.1). Catalysed by purine-nucleoside/S-methyl-5'-thioadenosine phosphorylase / adenosine deaminase: D082_21780.
6) Hypoxanthine => Xanthine. Reaction R01768 or R01769. No gene is listed for this step.
7) Xanthine => Urate. Reaction R02103 or R02107. No gene is listed for this step.

Guanine ribonucleotide degradation, GMP => Urate (module M00959, partly present):
1) GMP => Guanosine. GMP + H2O <=> Guanosine + Orthophosphate (R01227, EC 3.1.3.5). Catalysed by 5'/3'-nucleotidase: surE; 5'-nucleotidase / UDP-sugar diphosphatase: D082_22440.
2) Guanosine <=> Guanine. Guanosine + Orthophosphate <=> Guanine + alpha-D-Ribose 1-phosphate (R02147, EC 2.4.2.1). Catalysed by purine-nucleoside/S-methyl-5'-thioadenosine phosphorylase / adenosine deaminase: D082_21780.
3) Guanine => Xanthine. Guanine + H2O <=> Xanthine + Ammonia (R01676, EC 3.5.4.3). Catalysed by guanine deaminase: D082_23980.
4) Xanthine => Urate. Reaction R02103 or R02107. No gene is listed for this step.

Further reactions:
  D-Ribose 5-phosphate => 5-Phospho-alpha-D-ribose 1-diphosphate. ATP + D-Ribose 5-phosphate <=> AMP + 5-Phospho-alpha-D-ribose 1-diphosphate (R01049, EC 2.7.6.1). Catalysed by ribose-phosphate pyrophosphokinase: prsA (D082_05400).
  1-(5'-Phosphoribosyl)-5-amino-4-imidazolecarboxamide <=> 5-Amino-4-imidazolecarboxyamide. 1-(5'-Phosphoribosyl)-5-amino-4-imidazolecarboxamide + Diphosphate <=> 5-Amino-4-imidazolecarboxyamide + 5-Phospho-alpha-D-ribose 1-diphosphate (R04378, EC 2.4.2.7). Catalysed by adenine phosphoribosyltransferase: apt (D082_04420).
  dAMP <=> dADP. ATP + dAMP <=> ADP + dADP (R01547, EC 2.7.4.3). Catalysed by adenylate kinase: adk.
  dAMP <=> Deoxyadenosine. dAMP + H2O <=> Deoxyadenosine + Orthophosphate (R02088, EC 3.1.3.5). Catalysed by 5'/3'-nucleotidase: surE; 5'-nucleotidase / UDP-sugar diphosphatase: D082_22440.
  AMP <=> Adenine. AMP + Diphosphate <=> Adenine + 5-Phospho-alpha-D-ribose 1-diphosphate (R00190, EC 2.4.2.7). Catalysed by adenine phosphoribosyltransferase: apt.
  Adenosine <=> Adenine. Adenosine + Orthophosphate <=> Adenine + alpha-D-Ribose 1-phosphate (R01561, EC 2.4.2.1). Catalysed by purine-nucleoside/S-methyl-5'-thioadenosine phosphorylase / adenosine deaminase: D082_21780.
  Xanthosine 5'-phosphate => Xanthosine. Xanthosine 5'-phosphate + H2O <=> Xanthosine + Orthophosphate (R02719, EC 3.1.3.5). Catalysed by 5'/3'-nucleotidase: surE; 5'-nucleotidase / UDP-sugar diphosphatase: D082_22440.
  Urea => HCO3- + Ammonia. Urea + 2 H2O <=> HCO3- + 2 Ammonia (R13420, EC 3.5.1.5). Catalysed by urease subunit alpha: ureC (D082_02500); urease subunit beta: ureB (D082_05980); urease subunit gamma: ureA (D082_22620).
  ADP => P1,P4-Bis(5'-adenosyl)tetraphosphate. ADP + ATP <=> Orthophosphate + P1,P4-Bis(5'-adenosyl)tetraphosphate (R00126, EC 2.7.7.53). Catalysed by sulfate adenylyltransferase (ADP) / ATP adenylyltransferase: D082_29270.
  ATP => 3',5'-Cyclic AMP. ATP <=> 3',5'-Cyclic AMP + Diphosphate (R00089, EC 4.6.1.1). Catalysed by adenylate cyclase: cya2 (D082_06530), cya1 (D082_14440).
  dGTP => dGMP. dGTP + H2O <=> dGMP + Diphosphate (R01855, EC 3.6.1.-). Catalysed by XTP/dITP diphosphohydrolase: D082_06440.
  dGMP <=> Deoxyguanosine. dGMP + H2O <=> Deoxyguanosine + Orthophosphate (R01968, EC 3.1.3.5). Catalysed by 5'/3'-nucleotidase: surE; 5'-nucleotidase / UDP-sugar diphosphatase: D082_22440.
  dGMP <=> dGDP. ATP + dGMP <=> ADP + dGDP (R02090, EC 2.7.4.8). Catalysed by guanylate kinase: gmk.
  N6-Succino-2-amino-2'-deoxyadenylate => dZMP. N6-Succino-2-amino-2'-deoxyadenylate <=> dZMP + Fumarate (R12851, EC 4.3.2.2). Catalysed by adenylosuccinate lyase: purB.
  dZMP => dZDP. dZMP + ATP <=> dZDP + ADP (R12852, EC 2.7.4.8). Catalysed by guanylate kinase: gmk.
  dZDP => dZTP. dZDP + ATP <=> dZTP + ADP (R12853, EC 2.7.4.6). Catalysed by nucleoside-diphosphate kinase: ndkR.
  dGTP => Deoxyguanosine. dGTP + H2O <=> Deoxyguanosine + Triphosphate (R01856, EC 3.1.5.1). Catalysed by dGTPase: dgt (D082_06310).
  GTP => Guanosine 3'-diphosphate 5'-triphosphate. ATP + GTP <=> AMP + Guanosine 3'-diphosphate 5'-triphosphate (R00429, EC 2.7.6.5). Catalysed by GTP diphosphokinase / guanosine-3',5'-bis(diphosphate) 3'-diphosphatase: spoT (D082_32520).
  Guanosine 3'-diphosphate 5'-triphosphate <=> Guanosine 3',5'-bis(diphosphate). Guanosine 3'-diphosphate 5'-triphosphate + H2O <=> Guanosine 3',5'-bis(diphosphate) + Orthophosphate (R03409, EC 3.6.1.11, 3.6.1.40). Catalysed by exopolyphosphatase / guanosine-5'-triphosphate,3'-diphosphate pyrophosphatase: ppx (D082_15140).
  Guanosine 3',5'-bis(diphosphate) <=> GDP. Guanosine 3',5'-bis(diphosphate) + H2O <=> GDP + Diphosphate (R00336, EC 3.1.7.2). Catalysed by GTP diphosphokinase / guanosine-3',5'-bis(diphosphate) 3'-diphosphatase: spoT.
  GTP => 3',5'-Cyclic GMP. GTP <=> 3',5'-Cyclic GMP + Diphosphate (R00434, EC 4.6.1.1). Catalysed by adenylate cyclase: cya2, cya1.
  IDP <=> ITP. ATP + IDP <=> ADP + ITP (R00722, EC 2.7.4.6). Catalysed by nucleoside-diphosphate kinase: ndkR.
  ITP => IMP. ITP + H2O <=> IMP + Diphosphate (R00720, EC 3.6.1.66). Catalysed by XTP/dITP diphosphohydrolase: D082_06440.
  ADP-ribose => D-Ribose 5-phosphate. ADP-ribose + H2O <=> AMP + D-Ribose 5-phosphate (R01054, EC 3.6.1.13, 3.6.1.-). Catalysed by ADP-ribose diphosphatase: D082_07810.
  alpha-D-Ribose 1-phosphate <=> D-Ribose 5-phosphate (R01057, EC 5.4.2.2). Catalysed by phosphoglucomutase: pgm (D082_30550).
  XTP => Xanthosine 5'-phosphate. XTP + H2O <=> Xanthosine 5'-phosphate + Diphosphate (R02720, EC 3.6.1.66). Catalysed by XTP/dITP diphosphohydrolase: D082_06440.
  dIDP <=> dITP. ATP + dIDP <=> ADP + dITP (R03530, EC 2.7.4.6). Catalysed by nucleoside-diphosphate kinase: ndkR.
  dITP => 2'-Deoxyinosine 5'-phosphate. dITP + H2O <=> 2'-Deoxyinosine 5'-phosphate + Diphosphate (R03531, EC 3.6.1.66). Catalysed by XTP/dITP diphosphohydrolase: D082_06440.
  3'-AMP => Adenosine. 3'-AMP + H2O <=> Adenosine + Orthophosphate (R01562, EC 3.1.3.6). Catalysed by 5'/3'-nucleotidase: surE.
  Guanosine 3'-phosphate => Guanosine. Guanosine 3'-phosphate + H2O <=> Guanosine + Orthophosphate (R02148, EC 3.1.3.6). Catalysed by 5'/3'-nucleotidase: surE.
  Sulfate => Adenylyl sulfate. ATP + Sulfate <=> Diphosphate + Adenylyl sulfate (R00529, EC 2.7.7.4). Catalysed by sulfate adenylyltransferase: met3 (D082_12280).
  Adenylyl sulfate => 3'-Phosphoadenylyl sulfate. ATP + Adenylyl sulfate <=> ADP + 3'-Phosphoadenylyl sulfate (R00509, EC 2.7.1.25). Catalysed by adenylylsulfate kinase: cysC (D082_11710).
  Adenylyl sulfate => P1,P4-Bis(5'-adenosyl)tetraphosphate. Adenylyl sulfate + ATP <=> Sulfate + P1,P4-Bis(5'-adenosyl)tetraphosphate (R01618, EC 2.7.7.53). Catalysed by sulfate adenylyltransferase (ADP) / ATP adenylyltransferase: D082_29270.

Compounds on the reference map, across all species:
ATP; ADP; CO2; Ammonia; AMP; GDP; Glycine; DNA; GTP; RNA; Glyoxylate; 3'-Phosphoadenylyl sulfate; Adenosine 3',5'-bisphosphate; Sulfate; L-Glutamine; ITP; Urea; IDP; D-Ribose 5-phosphate; 5-Phospho-alpha-D-ribose 1-diphosphate; IMP; dATP; GMP; Adenine; Carbamoyl phosphate; dADP; Oxalate; Adenosine; Adenylyl sulfate; Guanine; Hypoxanthine; dGTP; HCO3-; Inosine; ADP-ribose; Deoxyguanosine; dAMP; dGDP; dGMP; Urate; Xanthine; Guanosine; Allantoate; Deoxyadenosine; 3',5'-Cyclic AMP; (S)-Ureidoglycolate; alpha-D-Ribose 1-phosphate; Xanthosine 5'-phosphate; XTP; Oxalureate; 3',5'-Cyclic GMP; Guanosine 3',5'-bis(diphosphate); P1,P4-Bis(5'-adenosyl)tetraphosphate; P1,P4-Bis(5'-guanosyl) tetraphosphate; dIDP; dITP; 3'-AMP; Oxamate; Xanthosine; (S)-Ureidoglycine; (R)(-)-Allantoin; (S)-Allantoin; 2',3'-Cyclic AMP; N-Formiminoglycine; 5-Phosphoribosylamine; Aminoimidazole ribotide; Adenosine tetraphosphate; Inosine 5'-tetraphosphate; N6-(1,2-Dicarboxyethyl)-AMP; 5'-Phosphoribosylglycinamide; 5-Amino-4-imidazolecarboxyamide; 5'-Phosphoribosyl-N-formylglycinamide; P1,P4-Bis(5'-xanthosyl) tetraphosphate; Guanosine 3'-diphosphate 5'-triphosphate; 2-(Formamido)-N1-(5'-phosphoribosyl)acetamidine; 1-(5'-Phosphoribosyl)-5-amino-4-imidazolecarboxamide; 1-(5'-Phosphoribosyl)-5-formamido-4-imidazolecarboxamide; 1-(5-Phospho-D-ribosyl)-5-amino-4-imidazolecarboxylate; 1-(5'-Phosphoribosyl)-5-amino-4-(N-succinocarboxamide)-imidazole; 5-Aminoimidazole; Deoxyinosine; Urate-3-ribonucleoside; 5-Ureido-4-imidazole carboxylate; 5-Amino-4-imidazole carboxylate; Acetyl adenylate; Guanosine 3'-phosphate; 2',3'-Cyclic GMP; Imidazolone; 2'-Deoxyinosine 5'-phosphate; P1,P3-Bis(5'-adenosyl) triphosphate; 5'-Benzoylphosphoadenosine; 5'-Butyrylphosphoinosine; 5-Hydroxyisourate; 5-Hydroxy-2-oxo-4-ureido-2,5-dihydro-1H-imidazole-5-carboxylate; 5-Carboxyamino-1-(5-phospho-D-ribosyl)imidazole; N6-Succino-2-amino-2'-deoxyadenylate; dZMP; dZDP; dZTP; 8-Hydroxyadenine; 2,8-Dihydroxyadenine

Modules complete in this genome:
  De novo purine biosynthesis, PRPP + glutamine => IMP (M00048)
  Adenine ribonucleotide biosynthesis, IMP => ADP,ATP (M00049)
  Guanine ribonucleotide biosynthesis, IMP => GDP,GTP (M00050)
  Deoxyribonucleotide biosynthesis, ADP/GDP/CDP/UDP => dATP/dGTP/dCTP/dUTP (M00053)
  PRPP biosynthesis, ribose-5P => PRPP (M00005)

Related pathways:
  Pentose phosphate pathway; Arginine biosynthesis; Alanine, aspartate and glutamate metabolism; Glycine, serine and threonine metabolism; Histidine metabolism; Glyoxylate and dicarboxylate metabolism; Thiamine metabolism; Riboflavin metabolism; Folate biosynthesis
